AGORA2 Salmonella enterica subsp enterica serovar Enteritidis str CDC 2010K 1594: Butanoate metabolism
Organism: Salmonella enterica subsp enterica serovar Enteritidis str CDC 2010K 1594
10 reactions and 10 genes.

reaction | equation | compartment | EC | gene rule | PMID
(S)-3-Hydroxybutanoyl-coa[c] 3-epimerase | (S)-3-hydroxybutanoyl-CoA(4-) <=> (R)-3-hydroxybutanoyl-CoA(4-) | cytosol | 5.1.2.3 | SEEE1594_RS43435 or SEEE1594_RS25620 | -
(R)-3-Hydroxybutanoate:NAD+ oxidoreductase | (R)-3-hydroxybutyrate + NAD+ <=> Acetoacetate + H+ + NADH | cytosol | 1.1.1.30 | SEEE1594_RS32995 | -
Acetyl-CoA:acetoacetyl-CoA transferase, reversible | Acetoacetyl-CoA + Acetate <=> Acetoacetate + Acetyl-CoA | cytosol | 2.8.3.8 | SEEE1594_RS39915 and SEEE1594_RS39915 | -
acetyl-CoA: 4-hydroxybutanoate CoA transferase | 4-Hydroxybutanoate + Acetyl-CoA <=> 4-Hydroxybutyryl-CoA + Acetate | cytosol | 2.8.3.- | SEEE1594_RS31965 | -
Acetyl-CoA:butyrate-CoA transferase, reversible | Acetate + Butanoyl-CoA <=> Acetyl-CoA + Butyrate | cytosol | 2.8.3.8 | SEEE1594_RS39915 and SEEE1594_RS39915 | -
glutaryl-CoA dehydrogenase | FAD + glutaryl-CoA(5-) + H+ => crotonoyl-CoA(4-) + CO2 + FADH2 | cytosol | 1.3.8.6 | - | -
acyl-CoA dehydrogenase (butanoyl-CoA) | crotonoyl-CoA(4-) + H+ + NADH <=> Butanoyl-CoA + NAD+ | cytosol | 1.3.8.1 | SEEE1594_RS29025 | -
Hydroxymethylglutaryl-CoA lyase | Hydroxymethylglutaryl-CoA => Acetoacetate + Acetyl-CoA | cytosol | 4.1.3.4 | SEEE1594_RS31955 | -
succinate-semialdehyde dehydrogenase (NAD), reversible | H2O + NAD+ + Succinic semialdehyde <=> 2 H+ + NADH + Succinate | cytosol | 1.2.1.16, 1.2.1.24 | SEEE1594_RS44230 or SEEE1594_RS40725 | -
succinate-semialdehyde dehydrogenase (NADP), reversible | H2O + NADP+ + Succinic semialdehyde <=> 2 H+ + NADPH + Succinate | cytosol | 1.2.1.16 | SEEE1594_RS33615 | -